2420313.3 (emmamglass/PATHGENN): Selenocompound metabolism
Organism: Enterococcus sp. FDAARGOS_553
8 reactions and 23 genes.
The model file names no subsystems; reactions are grouped by the subsystem or pathway that their identifiers have in BiGG, VMH, KEGG or MetaCyc, so a group may be only a fragment of its pathway.
The model names genes by KEGG entries, such as kan:IMCC3317_37380. These are probably homologs, not this organism's own genes.

1. Hydrogen selenide:NADP+ oxidoreductase, EC 1.8.1.-, 1.8.1.9
   Selenite + 3 NADPH + 4 H+ ⇌ 3 H2O + 3 NADP + Selenide  (cytosol)
   Genes: kan:IMCC3317_37380 or emt:CPZ25_015905 or tum:CBW65_01530 or sphz:E3D81_00260 or ecas:ECBG_00702 or taci:TDSAC_0959 or tfa:BW733_11380

2. Selenide,Water Dikinase, EC 2.7.9.3
   H2O + ATP + Selenide ⇌ Phosphate + AMP + H+ + Selenophosphate  (cytosol)
   Genes: hpse:HPF_13580

3. Selenocysteine synthase, EC 2.9.1.1
   Selenophosphate + L-Seryl-tRNA(Sec) ⇌ L-Selenocysteinyl-tRNA(Sec) + Phosphate + 2 H+  (cytosol)
   Genes: ega:AL523_15550 or efu:HMPREF0351_11041

4. methaneselenol:NADP+ oxidoreductase, EC 1.8.1.9
   Methylselenic acid + 2 NADPH + 3 H+ ⇌ Methaneselenol + 2 H2O + 2 NADP  (cytosol)
   Genes: kan:IMCC3317_37380 or emt:CPZ25_015905 or tum:CBW65_01530 or sphz:E3D81_00260 or ecas:ECBG_00702 or taci:TDSAC_0959 or tfa:BW733_11380

5. ATP:selenate adenylyltransferase, EC 2.7.7.4
   Selenate + ATP ⇌ Adenylylselenate + PPi  (cytosol)
   Genes: sbj:CF168_16470 or fer:FNB15_04195 or gur:Gura_3828 or bsym:CIT39_26695 or pmob:HG718_01310 or ksc:CD178_02331

6. O-phosphorylhomoserine phosphate-lyase (adding selenocysteine), EC 2.5.1.48
   O-Phosphorylhomoserine + Selenocysteine ⇌ Phosphate + Selenocystathionine  (cytosol)
   Genes: ega:AL523_16470

7. Selenocystathionine L-homocysteine-lyase (deaminating), EC 4.4.1.8
   Selenocystathionine + H2O ⇌ Selenohomocysteine + NH3 + Pyruvate  (cytosol)
   Genes: tta:Theth_1508 or ecas:ECBG_01774 or ecas:ECBG_00810 or egv:EGCR1_16535

8. 5-methyltetrahydropteroyltri-L-glutamate:L-selenohomocysteine Se-methyltransferase, EC 2.1.1.13, 2.1.1.14
   5-Methyltetrahydropteroyltri-L-glutamate + Selenohomocysteine ⇌ Tetrahydropteroyltri-L-glutamate + Selenomethionine  (cytosol)
   Genes: daa:AKL17_2636 or ess:ATZ33_08560